heterolactic fermentation in Klebsiella variicola
Subsystem of Klebsiella_variicola_Metacyc (JunGeng/Microbiota-D3), a genome-scale metabolic model of Klebsiella variicola. It holds 16 reactions and 29 genes.

1. L-lactate dehydrogenase (L-LACTATE-DEHYDROGENASE-RXN), EC 1.1.1.27
   (S)-lactate + NAD+ <=> NADH + H+ + pyruvate  (system)
   Genes: WP_040968498.1

2. D-lactate dehydrogenase (DLACTDEHYDROGNAD-RXN), EC 1.1.1.28
   NADH + H+ + pyruvate => (R)-lactate + NAD+  (system)
   Genes: WP_008805143.1

3. 2,3-bisphosphoglycerate-dependent phosphoglycerate mutase (RXN-15513), EC 5.4.2.11
   2-phospho-D-glycerate <=> 3-phospho-D-glycerate  (system)
   Genes: WP_002895089.1

4. phosphoglycerate kinase;3-phosphoglycerate kinase (PHOSGLYPHOS-RXN), EC 2.7.2.3
   ATP + 3-phospho-D-glycerate <=> ADP + 3-phospho-D-glyceroyl-phosphate  (system)
   Genes: WP_008806453.1

5. glyceraldehyde-3-phosphate dehydrogenase;NAD-dependent glyceraldehyde-3-phosphate dehydrogenase;NAD+-dependent glyceraldehyde-3-phosphate dehydrogenase;glyceraldehyde 3-phosphate dehydrogenase (GAPOXNPHOSPHN-RXN), EC 1.2.1.12
   D-glyceraldehyde 3-phosphate + NAD+ + phosphate <=> 3-phospho-D-glyceroyl-phosphate + NADH + H+  (system)
   Genes: WP_008807628.1 or WP_040968465.1

6. glucokinase;alpha-D-glucopyranose 6-kinase;ATP:D-glucose 6-phosphotransferase;hexokinase (GLUCOKIN-RXN), EC 2.7.1.1, 2.7.1.2
   ATP + D-Glucose => ADP + D-glucose-6-phosphate + H+  (system)
   Genes: WP_012540954.1 or WP_022064638.1 or WP_032691385.1 or WP_040973920.1

7. glucose-6-phosphate dehydrogenase;glucose-6-phosphate 1-dehydrogenase;NADP+-dependent glucose-6-phosphate dehydrogenase (GLU6PDEHYDROG-RXN), EC 1.1.1.49
   D-glucose-6-phosphate + NADP+ => 6-phospho D-glucono-1,5-lactone + NADPH + H+  (system)
   Genes: WP_008804260.1

8. 6-phosphogluconolactonase (6PGLUCONOLACT-RXN), EC 3.1.1.31
   6-phospho D-glucono-1,5-lactone + H2O => D-gluconate 6-phosphate + H+  (system)
   Genes: WP_016160516.1

9. phosphohexose isomerase;phosphoglucose isomerase;glucose-6-phosphate isomerase;Glucose-6-phosphate isomerase;glucose 6-phosphate isomerase (PGLUCISOM-RXN), EC 5.3.1.9
   D-glucose-6-phosphate <=> beta-D-fructofuranose 6-phosphate  (system)
   Genes: WP_008807317.1

10. fructokinase;ATP:D-fructose 6-phosphotransferase;manno(fructo)kinase (FRUCTOKINASE-RXN), EC 2.7.1.4
   ATP + beta-D-fructofuranose => ADP + beta-D-fructofuranose 6-phosphate + H+  (system)
   Genes: WP_012540756.1 or WP_032753741.1 or WP_038422210.1

11. alcohol dehydrogenase;ethanol dehydrogenase;NAD-dependent alcohol dehydrogenase;ethanol:NAD+ oxidoreductase (ALCOHOL-DEHYDROG-RXN), EC 1.1.1.1
   ethanol + NAD+ <=> acetaldehyde + NADH + H+  (system)
   Genes: WP_002906221.1 or WP_008804411.1 or WP_023297000.1

12. acetaldehyde dehydrogenase (acylating);acetaldehyde dehydrogenase (acetylating);acylating aldehyde dehydrogenase (ACETALD-DEHYDROG-RXN), EC 1.2.1.10
   acetaldehyde + CoA + NAD+ <=> acetyl-CoA + NADH + H+  (system)
   Genes: WP_008804411.1 or WP_016161620.1 or WP_023297000.1 or WP_039103795.1

13. phosphate acetyltransferase;phosphotransacetylase (PHOSACETYLTRANS-RXN), EC 2.3.1.8
   acetyl-CoA + phosphate <=> acetyl phosphate + CoA  (system)
   Genes: WP_008806307.1 or WP_012967509.1 or WP_023296997.1 or WP_040968770.1

14. enolase;phosphoglycerate enolase;phosphopyruvate hydratase (2PGADEHYDRAT-RXN), EC 4.2.1.11
   2-phospho-D-glycerate <=> phosphoenolpyruvate + H2O  (system)
   Genes: WP_008806243.1

15. pyruvate kinase (PEPDEPHOS-RXN), EC 2.7.1.40
   ADP + phosphoenolpyruvate + H+ => ATP + pyruvate  (system)
   Genes: WP_002911440.1 or WP_012541397.1

16. ribulose-phosphate 3-epimerase;ribulose phosphate 3-epimerase;pentose-5-phosphate 3-epimerase (RIBULP3EPIM-RXN), EC 5.1.3.1
   D-ribulose 5-phosphate <=> D-xylulose 5-phosphate  (system)
   Genes: WP_004202179.1

Genes: WP_040968498.1, WP_002895089.1, WP_012540954.1, WP_022064638.1, WP_032691385.1, WP_040973920.1, WP_008804260.1, WP_008807628.1, WP_040968465.1, WP_012540756.1, WP_032753741.1, WP_038422210.1, WP_008805143.1, WP_002906221.1, WP_008804411.1, WP_023297000.1, WP_016161620.1, WP_039103795.1, WP_016160516.1, WP_008806243.1, WP_004202179.1, WP_008806453.1, WP_008806307.1, WP_012967509.1, WP_023296997.1, WP_040968770.1, WP_008807317.1, WP_002911440.1, WP_012541397.1